bin52_SPAdes_re-assembly_contigs.fa_assembly.RAST.mdl (vicru93/Community-scale-metabolic-modelling-in-AD): Glutathione metabolism
Organism: an organism or community that the file does not name
3 reactions and 2 genes.
The model file names no subsystems; reactions are grouped by the subsystem or pathway that their identifiers have in BiGG, VMH, KEGG or MetaCyc, so a group may be only a fragment of its pathway.

1. Glutathione:hydrogen-peroxide oxidoreductase (rxn00205_c0), EC 1.11.1.9
   H2O2 + 2 GSH -> 2 H2O + Oxidized glutathione  (cytosol)
   Genes: bin52_SPAdes_re-assembly_contigs.fa_assembly.RAST.CDS.1743

2. glutathione gamma-glutamylaminopeptidase (rxn00350_c0), EC 2.3.2.2, 3.4.19.13
   H2O + GSH <-> L-Glutamate + Cys-Gly  (cytosol)
   Genes: bin52_SPAdes_re-assembly_contigs.fa_assembly.RAST.CDS.1719

3. L-cysteinylglycine dipeptidase (rxn00650_c0), EC 3.4.11.2, 3.4.11.23, 3.4.13.-, 3.4.11.1, 3.4.13.18
   Glycine + L-Cysteine -> H2O + Cys-Gly  (cytosol)

Genes: bin52_SPAdes_re-assembly_contigs.fa_assembly.RAST.CDS.1743, bin52_SPAdes_re-assembly_contigs.fa_assembly.RAST.CDS.1719